One subsystem of 378_genome (pavan-kumar-s/community_modelling), a genome-scale metabolic model of an organism or community that the file does not name: 4 reactions and 3 genes.

reaction | equation | compartment | EC | gene rule | PMID
L-methionine methanethiol-lyase (deaminating;2-oxobutanoate-forming) | H2O + L-Methionine => NH3 + MTTL + 2-Oxobutyrate | cytosol | 4.4.1.11 | NODE_2_184841_186058 or NODE_3_247856_249106 | -
Selenomethionine methanethiol-lyase (deaminating) | H2O + Selenomethionine <=> NH3 + 2-Oxobutyrate + Methaneselenol | cytosol | 4.4.1.11 | NODE_2_184841_186058 or NODE_3_247832_249103 | -
L-methionine methanethiol-lyase | L-Methionine <=> MTTL + 2-Aminobut-2-enoate | cytosol | 4.4.1.11 | NODE_2_184841_186058 or NODE_3_247856_249106 | -
2-Aminobut-2-enoate aminohydrolase (spontaneous) | H2O + 2-Aminobut-2-enoate => NH3 + 2-Oxobutyrate | cytosol | 4.4.1.2 | NODE_2_184841_186058 or NODE_3_247832_249103 | -

Genes: NODE_2_184841_186058, NODE_3_247856_249106, NODE_3_247832_249103

Subsystem: L-methionine degradation II